SRR9274583.asm1 (Gibbons-Lab/2021_microbiome_course_data): Pyruvate metabolism
Organism: an organism or community that the file does not name
12 reactions and 16 genes.
The model file names no subsystems; reactions are grouped by the subsystem or pathway that their identifiers have in BiGG, VMH, KEGG or MetaCyc, so a group may be only a fragment of its pathway.

1. Acetate kinase (ACKr), EC 2.7.2.1, 2.7.2.15
   Acetate + ATP <=> Acetyl phosphate + ADP  (cytosol)
   Genes: k141_19_56 or k141_74_376
   Rhea 11352, 11353; KEGG R00315; MetaNetX MNXR95269

2. Phosphotransacetylase (PTAr), EC 2.3.1.8
   Acetyl-CoA + Phosphate <=> Acetyl phosphate + CoA  (cytosol)
   Genes: k141_74_377
   Rhea 19521, 19522; KEGG R00230; MetaNetX MNXR103319

3. 2-alpha-Hydroxyethylthiamine diphosphate lipoamide (ACLS_d)
   Hydroxy ethyl Thiamin diphosphate + Lipoamide <=> S-Acetyldihydrolipoamide + Thiamine diphosphate  (cytosol)
   Genes: k141_61_16 or k141_61_17

4. Aldose reductase (acetol) (ALR3)
   Acetol cytosol + H+ + NADPH => (S)-Propane-1,2-diol + NADP+  (cytosol)
   Genes: k141_36_229 or k141_74_134
   MetaNetX MNXR95789

5. Lactate racemase (LacR), EC 5.1.2.1
   L-Lactate <=> D-Lactate  (cytosol)
   Genes: k141_74_154
   Rhea 10960, 10961; KEGG R01450; MetaNetX MNXR101281

6. D-lactate dehydrogenase (LDH_D), EC 1.1.1.28
   D-Lactate + NAD+ <=> H+ + NADH + Pyruvate  (cytosol)
   Genes: k141_39_1
   Rhea 16369, 16370; KEGG R00704; MetaNetX MNXR101037

7. Pyruvate formate lyase (PFL), EC 2.3.1.54
   CoA + Pyruvate => Acetyl-CoA + Formate  (cytosol)
   Genes: k141_61_46 or k141_61_47 or (k141_61_46 and k141_61_47) or (k141_61_47 and k141_74_71)
   Rhea 11844, 11845; KEGG R00212; MetaNetX MNXR102514

8. Acetaldehyde dehydrogenase (acetylating) (ACALD), EC 1.2.1.10
   Acetaldehyde + CoA + NAD+ <=> Acetyl-CoA + H+ + NADH  (cytosol)
   Genes: k141_36_229
   Rhea 23288, 23289; KEGG R00228; MetaNetX MNXR95210

9. Sodium transport out via ABC system (NAabcO), EC 3.6.3.15, 3.6.3.7
   ATP [cytosol] + H2O [cytosol] + Sodium [cytosol] => ADP [cytosol] + H+ [cytosol] + Sodium [extracellular space] + Phosphate [cytosol]
   Genes: k141_74_392
   Rhea 14633, 14634; MetaNetX MNXR101802

10. PANO
   H2O + Methylglyoxal + NAD+ => 2 H+ + NADH + Pyruvate  (cytosol)
   Genes: k141_39_18

11. Alcohol dehydrogenase  reverse rxn  acetaldehyde   ethanol (ALCD2ir), EC 1.1.1.1, 1.1.1.71
   Acetaldehyde + H+ + NADH <=> Ethanol + NAD+  (cytosol)
   Genes: k141_39_97 or k141_55_16
   Rhea 25290, 25291; KEGG R00754; MetaNetX MNXR95725

12. Alcohol dehydrogenase (ethanol) (ALCD2x), EC 1.1.1.1, 1.1.1.71
   Ethanol + NAD+ <=> Acetaldehyde + H+ + NADH  (cytosol)
   Genes: k141_36_229 or k141_39_97 or k141_55_16
   Rhea 25290, 25291; KEGG R00754; MetaNetX MNXR95725